1334 (emmaatlls/git_repository_emma): Channel-type facilitator
Organism: an organism or community that the file does not name
3 reactions and 7 genes.
The model file names no subsystems; reactions are grouped by the subsystem or pathway that their identifiers have in BiGG, VMH, KEGG or MetaCyc, so a group may be only a fragment of its pathway.

- H+ [extracellular space] + Potassium [cytosol] -> H+ [cytosol] + Potassium [extracellular space]. Potassium transport out via proton antiport, encoded by BIPGIN_01871 or BIPGIN_01872.
- Nitrite [cytosol] <-> Nitrite [extracellular space]. Nitrite transport, extracellular, encoded by BIPGIN_00239 or BIPGIN_00679 or BIPGIN_01129 or BIPGIN_01180.
- Zinc [extracellular space] -> Zinc [cytosol]. Cation Diffusion Facilitator (Cdf) Tcdb:2.A.4.2.3, encoded by BIPGIN_00033.

Genes: BIPGIN_01871, BIPGIN_01872, BIPGIN_00239, BIPGIN_00679, BIPGIN_01129, BIPGIN_01180, BIPGIN_00033